One subsystem of BF (cumbof/muODE), a genome-scale metabolic model of an organism or community that the file does not name: 3 reactions and 1 gene.

1. propanoyl-CoA:formate C-propanoyltransferase, EC 2.3.1.54
   CoA + 2-Oxobutyrate => Formate + Propionyl-CoA  (cytosol)
   Genes: CR626927_1_1252

2. Acetyl-CoA:formate C-acetyltransferase, EC 2.3.1.54
   Pyruvate + CoA => Acetyl-CoA + Formate  (cytosol)
   Genes: CR626927_1_1252

3. pyruvate ferredoxin oxidoreductase, EC 1.2.7.1
   CO2 + H+ + Acetyl-CoA + 2 Reducedferredoxin <=> Pyruvate + CoA + 2 Oxidizedferredoxin  (cytosol)

Subsystem: reductive monocarboxylic acid cycle